Channel-type facilitator in an organism or community that the file does not name
Subsystem of SRR9274607.asm1 (Gibbons-Lab/2021_microbiome_course_data), a genome-scale metabolic model of an organism or community that the file does not name. It holds 3 reactions and 6 genes.
The model file names no subsystems; reactions are grouped by the subsystem or pathway that their identifiers have in BiGG, VMH, KEGG or MetaCyc, so a group may be only a fragment of its pathway.

reaction | equation | compartment | EC | gene rule | PMID
Potassium transport out via proton antiport | H+ [extracellular space] + Potassium [cytosol] => H+ [cytosol] + Potassium [extracellular space] | several | - | k141_1245_71 | -
Nitrite transport, extracellular | Nitrite [cytosol] <=> Nitrite [extracellular space] | several | - | k141_566_54 | -
Cation Diffusion Facilitator (Cdf) Tcdb:2.A.4.2.3 | Zinc [extracellular space] => Zinc [cytosol] | several | - | k141_1339_35 or k141_614_127 or k141_752_110 or k141_92_28 | -